allOutput (diCenzo-GC/S_meliloti_pSymA_swapping): Ubiquinone and other terpenoid-quinone biosynthesis
Organism: an organism or community that the file does not name
14 reactions and 13 genes.
The model file names no subsystems; reactions are grouped by the subsystem or pathway that their identifiers have in BiGG, VMH, KEGG or MetaCyc, so a group may be only a fragment of its pathway.

reaction | equation | compartment | EC | gene rule | PMID
rxn00966_c0: chorismate pyruvate-lyase (4-hydroxybenzoate-forming) | Chorismate → Pyruvate + 4-Hydroxybenzoate | cytosol | 4.1.3.40 | unknown gene | -
rxn03893_c0: Hydroxybenzoate octaprenyltransferase | 4-Hydroxybenzoate + Farnesylfarnesylgeraniol → PPi + 3-Octaprenyl-4-hydroxybenzoate | cytosol | 2.5.1.-, 2.5.1.39 | Annotated_BL225C.CDS.7621 | -
rxn03393_c0: Octaprenyl-hydroxybenzoate decarboxylase | H+ + 3-Octaprenyl-4-hydroxybenzoate → CO2 + 2-Octaprenylphenol | cytosol | 4.1.1.- | (Annotated_BL225C.CDS.11109 or Annotated_BL225C.CDS.13239 or Annotated_BL225C.CDS.11710) or (Annotated_BL225C.CDS.13238 or Annotated_BL225C.CDS.11110 or Annotated_BL225C.CDS.11711) | -
rxn03394_c0: rxn03394 | NADPH + H+ + O2 + 2-Octaprenylphenol → NADP + H2O + 2-Octaprenyl-6-hydroxyphenol | cytosol | 1.14.13.- | Annotated_BL225C.CDS.10605 | -
rxn03395_c0: 2-octaprenyl-6-hydroxyphenol methylase | S-Adenosyl-L-methionine + 2-Octaprenyl-6-hydroxyphenol → H+ + S-Adenosyl-homocysteine + 2-Octaprenyl-6-methoxyphenol | cytosol | 2.1.1.222 | Annotated_BL225C.CDS.9578 | -
rxn01258_c0: Chorismate hydroxymutase | Chorismate → Isochorismate | cytosol | 5.4.4.2, 5.4.99.6 | unknown gene | -
rxn02832_c0: O-succinylbenzoate-CoA synthase | SHCHC → H2O + Succinylbenzoate | cytosol | 4.2.1.113 | unknown gene | -
rxn02831_c0: O-Succinylbenzoate:CoA ligase (AMP-forming) | CoA + H+ + ATP + Succinylbenzoate → PPi + AMP + Succinylbenzoyl-CoA | cytosol | 6.2.1.26 | unknown gene | -
rxn00527_c0: L-Tyrosine:2-oxoglutarate aminotransferase | 2-Oxoglutarate + L-Tyrosine ⇌ L-Glutamate + p-hydroxyphenylpyruvate | cytosol | 2.6.1.1, 2.6.1.5, 2.6.1.57 | Annotated_BL225C.CDS.10547 | -
rxn01827_c0: 4-Hydroxyphenylpyruvate:oxygen oxidoreductase | O2 + p-hydroxyphenylpyruvate → CO2 + Homogentisate | cytosol | 1.13.11.27 | Annotated_BL225C.CDS.9905 or Annotated_BL225C.CDS.13449 | -
rxn03397_c0 | S-Adenosyl-L-methionine + 2-Octaprenyl-6-methoxy-1,4-benzoquinone → H+ + S-Adenosyl-homocysteine + 2-Octaprenyl-3-methyl-6-methoxy-1,4-benzoquinone | cytosol | 2.1.1.201 | Annotated_BL225C.CDS.10606 | -
rxn04139_c0: 2-Octaprenyl-3-methyl-6-methoxy-1,4-benzoquinone ,NADPH2:oxygen | NADPH + O2 + 2-Octaprenyl-3-methyl-6-methoxy-1,4-benzoquinone → NADP + H2O + 2-Octaprenyl-3-methyl-5-hydroxy-6-methoxy-1,4-benzoquinone | cytosol | 1.14.13.- | unknown gene | -
rxn11946_c0: 3-demethylubiquinone-9 3-o-methyltransferase | S-Adenosyl-L-methionine + 2-Octaprenyl-3-methyl-5-hydroxy-6-methoxy-1,4-benzoquinone → Ubiquinone-8 + S-Adenosyl-homocysteine | cytosol | 2.1.1.64 | Annotated_BL225C.CDS.9578 | -
rxn04674_c0: rxn04674 | S-Adenosyl-L-methionine + Demethylphylloquinone → H+ + S-Adenosyl-homocysteine + Vitamin K1 | cytosol | 2.1.1.163 | Annotated_BL225C.CDS.10606 | -